Latilactobacillus_curvatus_ELA214062_testmultiplegenomes (TheMEMOLab/SalmonMicrobialGenomeAtlas_SMGA): Folate biosynthesis
Organism: Latilactobacillus curvatus
3 reactions and 3 genes.
The model file names no subsystems; reactions are grouped by the subsystem or pathway that their identifiers have in BiGG, VMH, KEGG or MetaCyc, so a group may be only a fragment of its pathway.

reaction | equation | compartment | EC | gene rule | PMID
R_rxn01603: 7 8 dihydropteroate L glutamate ligase ADP forming | ATP + L-Glutamate + Dihydropteroate => ADP + Phosphate + H+ + 7,8-Dihydrofolate | cytosol | 6.3.2.12, 6.3.2.17 | Latilactobacillus_curvatus_ELA214062__testmultiplegenomes.RAST.CDS.1377 and Latilactobacillus_curvatus_ELA214062__testmultiplegenomes.RAST.CDS.1377 | -
R_rxn03421: 2 5 Diaminopyrimidine nucleoside triphosphate mutase | 2,5-Diaminopyrimidine nucleoside triphosphate <=> 2,5-Diamino-6-(5-triphosphoryl-3,4-trihydroxy-2-oxopentyl)- amino-4-oxopyrimidine | cytosol | 3.5.4.16 | Latilactobacillus_curvatus_ELA214062__testmultiplegenomes.RAST.CDS.620 | -
R_rxn03174: 2 Amino 4 hydroxy 6 erythro 1 2 3 trihydroxypropyl dihydropteridine triphosphate hydrolase | 2,5-Diamino-6-(5-triphosphoryl-3,4-trihydroxy-2-oxopentyl)- amino-4-oxopyrimidine => H2O + 2-Amino-4-hydroxy-6-(erythro-1,2,3-trihydroxypropyl)dihydropteridine triphosphate | cytosol | 3.5.4.16 | Latilactobacillus_curvatus_ELA214062__testmultiplegenomes.RAST.CDS.1489 | -